Alternate Carbon Metabolism in an organism or community that the file does not name
Subsystem of SRR9205708.asm1 (Gibbons-Lab/2021_microbiome_course_data), a genome-scale metabolic model of an organism or community that the file does not name. It holds 128 reactions and 98 genes.
The model file names no subsystems; reactions are grouped by the subsystem or pathway that their identifiers have in BiGG, VMH, KEGG or MetaCyc, so a group may be only a fragment of its pathway.

- (S)-Propane-1,2-diol [extracellular space] <=> (S)-Propane-1,2-diol [cytosol]. S-Propane-1,2-diol facilitated transport, encoded by k141_131_21. MetaNetX MNXR94684.
- H+ + L-Lactaldehyde + NADH <=> (S)-Propane-1,2-diol + NAD+ in the cytosol. Lacaldehyde reductase (S-propane-1,2-diol forming) (EC 1.1.1.77), encoded by k141_123_46. Rhea 15933, 15934; KEGG R02258; MetaNetX MNXR95714.
- 3-Hydroxypropanal + H+ + NADPH <=> 1,3-Propanediol + NADP+ in the cytosol. 1,3-propanediol dehydrogenase, encoded by k141_42_28.
- 2-Dehydro-D-gluconate + H+ + NADH => D-Gluconate + NAD+ in the cytosol. 2-dehydro-D-gluconate reductase (NADH), encoded by k141_161_55. Rhea 27910, 27911; MetaNetX MNXR94783.
- D-Gluconate + NAD+ <=> 5-Dehydro-D-gluconate + H+ + NADH in the cytosol. 5-keto-D-gluconate 5-reductase, encoded by k141_100_5.
- 5-Dehydro-D-gluconate + H+ + NADPH => D-Gluconate + NADP+ in the cytosol. 5-dehydro-D-gluconate reductase (EC 1.1.1.69), encoded by k141_100_5. Rhea 23936, 23937; KEGG R01740; MetaNetX MNXR95065.
- 5-Dehydro-D-gluconate + H+ + NADH <=> L-Idonate + NAD+ in the cytosol. L-idonate 5-dehydrogenase (EC 1.1.1.264, 1.1.1.366), no gene assigned. Rhea 21172, 21173; KEGG R05683; MetaNetX MNXR100801.
- 2-Dehydro-D-gluconate + H+ + NADPH => D-Gluconate + NADP+ in the cytosol. 2-dehydro-D-gluconate reductase (NADPH) (EC 1.1.1.215), encoded by k141_161_55. Rhea 16653, 16654; KEGG R01739; MetaNetX MNXR94784.
- 1,4-alpha-D-glucan => Maltohexaose in the periplasm. Alpha-amylase (periplasm), encoded by k141_155_9 or k141_162_74. MetaNetX MNXR95153.
- N-acetylmuramate 6-phosphate + H2O => N-Acetyl-D-glucosamine 6-phosphate + D-Lactate in the cytosol. N-acetylmuramate 6-phosphate hydrolase (EC 4.2.1.126), encoded by k141_162_95. Rhea 26410, 26411; KEGG R08555; MetaNetX MNXR95273.
- N-Acetyl-D-glucosamine 6-phosphate + H2O => Acetate + D-Glucosamine 6-phosphate in the cytosol. N-acetylglucosamine-6-phosphate deacetylase (EC 3.5.1.25), encoded by k141_30_37. Rhea 22936, 22937; KEGG R02059; MetaNetX MNXR95528.
- D-Glucosamine 6-phosphate + H2O => D-Fructose 6-phosphate + Ammonium in the cytosol. Glucosamine-6-phosphate deaminase (EC 3.5.99.6), encoded by k141_156_27. KEGG R00765; MetaNetX MNXR99905.
- D-Fructose 6-phosphate + H2O => D-Fructose + Phosphate in the cytosol. D-fructose 6-phosphate phosphatase, encoded by k141_148_17 or k141_16_58. MetaNetX MNXR99077.
- ATP + D-Fructose => ADP + D-Fructose 6-phosphate + H+ in the cytosol. Hexokinase (D-fructose:ATP) (EC 2.7.1.1, 2.7.1.4), encoded by k141_152_54 or k141_155_50 or k141_61_74 or k141_99_125. KEGG R00867; MetaNetX MNXR100614.
- D-Mannose 6-phosphate <=> D-Fructose 6-phosphate in the cytosol. Mannose-6-phosphate isomerase (EC 5.3.1.8), encoded by k141_160_35 or k141_30_2 or k141_49_2. KEGG R01819; MetaNetX MNXR101382.
- D-Glucose <=> D-Fructose in the cytosol. Xylose isomerase (EC 5.3.1.5), encoded by k141_119_17. Rhea 28546, 28547; KEGG R00307; MetaNetX MNXR105254.
- N-Acetyl-D-mannosamine 6-phosphate <=> N-Acetyl-D-glucosamine 6-phosphate in the cytosol. N-acetylmannosamine 6-phosphate epimerase (EC 5.1.3.9), no gene assigned. Rhea 25257, 25258; KEGG R02087; MetaNetX MNXR95804.
- D-Glyceraldehyde + H+ + NADH <=> Glycerol + NAD+ in the cytosol. Alcohol dehydrogenase (glycerol) (EC 1.1.1.21, 1.1.1.72), encoded by k141_123_46 or k141_43_4 or (k141_42_28 and k141_43_4). Rhea 30027, 30028; KEGG R01036; MetaNetX MNXR95709.
- Butanol + NAD+ <=> Butanal + H+ + NADH in the cytosol. Alcohol dehydrogenase (butanol) (EC 1.1.1.-), encoded by k141_123_46. Rhea 33199, 33200; KEGG R03544; MetaNetX MNXR95728.
- Butanal + H2O + NAD+ => Butyrate (n-C4:0) + 2 H+ + NADH in the cytosol. Aldehyde dehydrogenase (butanal, NAD), no gene assigned. MetaNetX MNXR95755.
- H2O + NADP+ + Propanal => 2 H+ + NADPH + Propionate (n-C3:0) in the cytosol. Aldehyde dehydrogenase (propanal, NADP), encoded by k141_42_28. MetaNetX MNXR95754.
- ATP + CoA + Propionate (n-C3:0) => ADP + Phosphate + Propanoyl-CoA in the cytosol. Acetate-CoA ligase (ADP-forming) (EC 6.2.1.13), encoded by k141_123_29. MetaNetX MNXR95221.
- H2O + Oxaloacetate + Propanoyl-CoA => 2-Methylcitrate + CoA + H+ in the cytosol. 2-methylcitrate synthase (EC 2.3.3.5), encoded by k141_72_20. Rhea 23780, 23781; KEGG R00931; MetaNetX MNXR101417.
- 2-Methylcitrate => Cis-2-Methylaconitate + H2O in the cytosol. 2-methylcitrate dehydratase (EC 4.2.1.79), no gene assigned. Rhea 17725, 17726; KEGG R04424; MetaNetX MNXR101413.
- Cis-2-Methylaconitate + H2O <=> Methylisocitrate in the cytosol. 2-methylisocitrate dehydratase (EC 4.2.1.99), encoded by k141_72_22. Rhea 17941, 17942; KEGG R04425; MetaNetX MNXR101580.
- Methylisocitrate <=> Pyruvate + Succinate in the cytosol. Methylisocitrate lyase (EC 4.1.3.30), encoded by k141_43_2. Rhea 16809, 16810; KEGG R00409; MetaNetX MNXR101415.
- 3-Methylbutanoic acid + Succinyl-CoA <=> Isovaleryl-CoA + Succinate in the cytosol. 3-oxoacid CoA-transferase (Succinyl-CoA: 3-methylbutanoate), encoded by k141_51_11. MetaNetX MNXR102149.
- FAD + Isovaleryl-CoA <=> 3-Methylbut-2-enoyl-CoA + FADH2 in the cytosol. 3-Methylbutanoyl-CoA:(acceptor) 2,3-oxidoreductase (EC 1.3.8.4, 1.3.8.7, 1.3.99.10), no gene assigned. Rhea 12276, 12277; KEGG R04095; MetaNetX MNXR95318.
- Propanoyl-CoA + Succinate => Propionate (n-C3:0) + Succinyl-CoA in the cytosol. Propanoyl-CoA: succinate CoA-transferase (EC 2.8.3.1), encoded by k141_51_11. MetaNetX MNXR103103.
- ADP + Propanoyl phosphate <=> ATP + Propionate (n-C3:0) in the cytosol. Propionate kinase (EC 2.7.2.15), encoded by k141_88_22. MetaNetX MNXR95897.
- Succinyl-CoA => (S)-Methylmalonyl-CoA in the cytosol. Methylmalonyl-CoA mutase, encoded by k141_156_83. MetaNetX MNXR101660.
- H+ + (S)-Methylmalonyl-CoA => CO2 + Propanoyl-CoA in the cytosol. Methylmalonyl-CoA decarboxylase (EC 4.1.1.41, 4.1.1.9), encoded by k141_158_12. Rhea 21396, 21397; KEGG R00923; MetaNetX MNXR101656.
- Phosphate + Propanoyl-CoA => CoA + Propanoyl phosphate in the cytosol. Phosphate acetyltransferase (EC 2.3.1.222, 2.3.1.8), encoded by k141_108_12 or k141_88_21. Rhea 28046, 28047; KEGG R00921; MetaNetX MNXR102416.
- (R)-Methylmalonyl-CoA <=> (S)-Methylmalonyl-CoA in the cytosol. Methylmalonyl-CoA epimerase (EC 5.1.99.1), encoded by k141_158_13. Rhea 20553, 20554; KEGG R02765; MetaNetX MNXR101657.
- Succinyl-CoA => (R)-Methylmalonyl-CoA in the cytosol. Methylmalonyl-CoA mutase (EC 5.4.99.2), encoded by k141_156_83 or (k141_156_82 and k141_156_83). Rhea 22888, 22889; KEGG R00833; MetaNetX MNXR101661.
- D-Altronate => 2-Dehydro-3-deoxy-D-gluconate + H2O in the cytosol. Altronate hydrolase (EC 4.2.1.7), encoded by k141_32_35. Rhea 15957, 15958; KEGG R01540; MetaNetX MNXR138045.
- 2-Dehydro-3-deoxy-D-gluconate + ATP => 2-Dehydro-3-deoxy-D-gluconate 6-phosphate + ADP + H+ in the cytosol. 2-dehydro-3-deoxygluconokinase (EC 2.7.1.178, 2.7.1.45), encoded by k141_32_33. Rhea 14797, 14798; KEGG R01541; MetaNetX MNXR138209.
- N-Acetyl-D-mannosamine + ATP => N-Acetyl-D-mannosamine 6-phosphate + ADP + H+ in the cytosol. N-acetyl-D-mannosamine kinase (EC 2.7.1.60), encoded by k141_152_54 or k141_61_33 or k141_61_74. Rhea 25253, 25254; KEGG R02705; MetaNetX MNXR95805.
- D Arabinose <=> D-Ribulose in the cytosol. L-fucose isomerase (EC 5.3.1.3), no gene assigned. Rhea 13849, 13850; KEGG R01577; MetaNetX MNXR95909.
- Cyclic diguanosine monophosphate + H2O => 5-Phosphoguanylyl(3->5)guanosine + H+ in the cytosol. 3,5-cyclic-nucleotide phosphodiesterase, encoded by k141_42_37 or k141_47_10 or k141_93_12 or k141_93_19. MetaNetX MNXR96524.
- 2,4-Dihydroxyhept-2-enedioate => Pyruvate + Succinic semialdehyde in the cytosol. 2,4-dihydroxyhept-2-ene-1,7-dioic acid aldolase (EC 4.1.2.52), no gene assigned. KEGG R01647; MetaNetX MNXR138233.
- 2,5-diketo-D-gluconate + H+ + NADPH => 2-Dehydro-L-gulonate + NADP+ in the cytosol. 2,5-diketo-D-gluconate reductase, encoded by k141_91_15. MetaNetX MNXR97489.
- 2-Dehydro-L-gulonate + H+ + NADH => D-Gluconate + NAD+ in the cytosol. 2-Dehydro-L-gulonate reductase to gluconate (NADH), encoded by k141_135_6. MetaNetX MNXR94785.
- 2-Dehydro-L-gulonate + H+ + NADPH => D-Gluconate + NADP+ in the cytosol. 2-Dehydro-L-gulonate reductase to gluconate (NADPH), encoded by k141_135_6. MetaNetX MNXR94786.
- 2-Dehydro-L-gulonate + H+ + NADH => L-Idonate + NAD+ in the cytosol. 2-dehydro-L-gulonate reductase (NADH), encoded by k141_135_6 or k141_161_55. MetaNetX MNXR94787.
- 2-Dehydro-L-gulonate + H+ + NADPH => L-Idonate + NADP+ in the cytosol. 2-dehydro-L-gulonate reductase (NADPH), encoded by k141_135_6 or k141_161_55. MetaNetX MNXR94788.
- 2,5-diketo-D-gluconate + H+ + NADH => 5-Dehydro-D-gluconate + NAD+ in the cytosol. 2,5-diketo-D-gluconate reductase (NADH), encoded by k141_135_6 or k141_161_55. Rhea 30103, 30104; MetaNetX MNXR97490.
- 2,5-diketo-D-gluconate + H+ + NADPH => 5-Dehydro-D-gluconate + NADP+ in the cytosol. 2,5-diketo-D-gluconate reductase (NADPH) (EC 1.1.1.215), encoded by k141_135_6 or k141_161_55. Rhea 27634, 27635; KEGG R08879; MetaNetX MNXR97491.
- ATP + Deoxyribose => 2-Deoxy-D-ribose 5-phosphate + ADP + H+ in the cytosol. Deoxyribokinase (EC 2.7.1.15), encoded by k141_155_50. KEGG R02750; MetaNetX MNXR97781.
- 2-Deoxy-D-ribose 5-phosphate => Acetaldehyde + Glyceraldehyde 3-phosphate in the cytosol. Deoxyribose-phosphate aldolase (EC 4.1.2.4), encoded by k141_69_45. Rhea 12821, 12822; KEGG R01066; MetaNetX MNXR97787.
- Acetaldehyde + H2O + NADP+ => Acetate + 2 H+ + NADPH in the cytosol. Aldehyde dehydrogenase (acetaldehyde, NADP) (EC 1.2.1.-, 1.2.1.4, 1.2.1.5), encoded by k141_133_35 or k141_42_28 or k141_69_18. Rhea 25298, 25299; KEGG R00711; MetaNetX MNXR95750.
- D-Tagatose 1,6-biphosphate <=> Dihydroxyacetone phosphate + Glyceraldehyde 3-phosphate in the cytosol. Tagatose-bisphosphate aldolase (EC 4.1.2.40), encoded by k141_158_7. Rhea 22948, 22949; KEGG R01069; MetaNetX MNXR104798.
- Dihydroxyacetone phosphate + H2O => Dihydroxyacetone + Phosphate in the cytosol. Alkaline phosphatase (EC 3.1.3.1, 3.1.3.2), encoded by k141_146_2 or k141_61_27 or k141_80_21 or k141_88_23. Rhea 51728, 51729; KEGG R01010; MetaNetX MNXR95764.
- Dihydroxyacetone + Phosphoenolpyruvate => Dihydroxyacetone phosphate + Pyruvate in the cytosol. Dihydroxyacetone phosphotransferase (EC 2.7.1.121), encoded by k141_9_27. Rhea 18381, 18382; KEGG R01012; MetaNetX MNXR97364.
- Glycerol 3-phosphate + NADP+ <=> Dihydroxyacetone phosphate + H+ + NADPH in the cytosol. Glycerol-3-phosphate dehydrogenase (NADP) (EC 1.1.1.94), encoded by k141_156_66. Rhea 11096, 11097; KEGG R00844; MetaNetX MNXR99877.
- L-Rhamnulose 1-phosphate <=> Dihydroxyacetone phosphate + L-Lactaldehyde in the cytosol. Rhamnulose-1-phosphate aldolase (EC 4.1.2.19), encoded by k141_123_42 or k141_123_45. Rhea 19689, 19690; KEGG R02263; MetaNetX MNXR104043.
- D-tartrate => H2O + Oxaloacetate in the cytosol. D(-)-tartrate dehydratase (EC 4.2.1.81), encoded by k141_152_37. Rhea 18289, 18290; KEGG R00340; MetaNetX MNXR97802.
- D-Xylonate <=> 2-dehydro-3-deoxy-D-arabinonate + H2O in the cytosol. D-xylonate dehydratase, encoded by k141_72_28.
- D-Fructose 1-phosphate + H2O => D-Fructose + Phosphate in the cytosol. D-fructose 1-phosphate phosphatase, encoded by k141_148_17 or k141_16_58.
- H2O + Sucrose 6-phosphate => D-Fructose + D-Glucose 6-phosphate in the cytosol. Beta-fructofuranosidase (EC 3.2.1.26), encoded by k141_155_52 or k141_155_57. KEGG R03921; MetaNetX MNXR99590.
- D-Glucose 1-phosphate <=> D-Glucose 6-phosphate in the cytosol. Phosphoglucomutase (EC 5.4.2.2, 5.4.2.5, 5.4.2.8), encoded by k141_156_14 or k141_156_64 or k141_162_40 or k141_61_13 or k141_82_33. KEGG R08639; MetaNetX MNXR102548.
- Glycerol 2-phosphate + H2O => Glycerol + Phosphate in the periplasm. Glycerol 2-phosphate phosphatase (periplasmic) (EC 3.1.3.19), encoded by k141_61_27. Rhea 13105, 13106; KEGG R01043; MetaNetX MNXR99852.
- Glycerol 3-phosphate + H2O => Glycerol + Phosphate in the cytosol. Glycerol-3-phosphatase (EC 3.1.3.2, 3.1.3.21), encoded by k141_16_58. KEGG R00841; MetaNetX MNXR99894.
- D-Galactarate => 5-Dehydro-4-deoxy-D-glucarate + H2O in the cytosol. Galactarate dehydratase (EC 4.2.1.42), encoded by k141_32_35. Rhea 16005, 16006; KEGG R05608; MetaNetX MNXR99955.
- 5-Dehydro-4-deoxy-D-glucarate => 2-Hydroxy-3-oxopropanoate + Pyruvate in the cytosol. 5-dehydro-4-deoxyglucarate aldolase (EC 4.1.2.20), no gene assigned. Rhea 27726, 27727; KEGG R02754; MetaNetX MNXR100219.
- 2-Hydroxy-3-oxopropanoate + H+ + NADH <=> (R)-Glycerate + NAD+ in the cytosol. Tartronate semialdehyde reductase (EC 1.1.1.60), no gene assigned. Rhea 18845, 18846; KEGG R01745; MetaNetX MNXR100682.
- H2O + Melibiose => D-Galactose + D-Glucose in the cytosol. A-galactosidase (melibiose) (EC 3.2.1.22), encoded by k141_155_9. MetaNetX MNXR138470.
- ATP + D-Galactose <=> ADP + Alpha-D-Galactose 1-phosphate + H+ in the cytosol. Galactokinase (EC 2.7.1.6), encoded by k141_30_5. Rhea 13553, 13554; KEGG R01092; MetaNetX MNXR99985.
- Alpha-D-Galactose 1-phosphate + UDPglucose <=> D-Glucose 1-phosphate + UDPgalactose in the cytosol. UDPglucose--hexose-1-phosphate uridylyltransferase (EC 2.7.7.12), no gene assigned. Rhea 13989, 13990; KEGG R00955; MetaNetX MNXR143436.
- Maltopentaose + Phosphate <=> D-Glucose 1-phosphate + Maltotetraose in the cytosol. Maltodextrin phosphorylase (maltopentaose) (EC 2.4.1.1), encoded by k141_107_22. Rhea 29647, 29648; MetaNetX MNXR101632.
- Maltohexaose + Phosphate <=> D-Glucose 1-phosphate + Maltopentaose in the cytosol. Maltodextrin phosphorylase (maltohexaose) (EC 2.4.1.1), encoded by k141_107_22. Rhea 29683, 29684; MetaNetX MNXR101633.
- Maltoheptaose + Phosphate <=> D-Glucose 1-phosphate + Maltohexaose in the cytosol. Maltodextrin phosphorylase (maltoheptaose) (EC 2.4.1.1), encoded by k141_107_22. MetaNetX MNXR101634.
- Maltose + Maltohexaose => D-Glucose + Maltoheptaose in the cytosol. Amylomaltase (maltohexaose) (EC 2.4.1.25), encoded by k141_156_48. MetaNetX MNXR95803.
- H2O + Maltoheptaose => D-Glucose + Maltohexaose in the cytosol. Maltodextrin glucosidase (maltoheptaose) (EC 3.2.1.20), encoded by k141_155_9. MetaNetX MNXR101623.
- H2O + Maltohexaose => D-Glucose + Maltopentaose in the cytosol. Maltodextrin glucosidase (maltohexaose) (EC 3.2.1.20), encoded by k141_155_9. MetaNetX MNXR101622.
- Maltose + Maltopentaose => D-Glucose + Maltohexaose in the cytosol. Amylomaltase (maltopentaose) (EC 2.4.1.25), encoded by k141_156_48. MetaNetX MNXR95802.
- Maltohexaose => Maltotetraosyltrehalose in the cytosol. Maltooligosyltrehalose synthase (maltohexaose), no gene assigned. MetaNetX MNXR101713.
- H2O + Maltotetraosyltrehalose => Maltotetraose + Trehalose in the cytosol. Maltooligosyltrehalose trehalohydrolase (maltotetraosyltrehalose), encoded by k141_83_28. MetaNetX MNXR101708.
- Maltose + Maltotetraose => D-Glucose + Maltopentaose in the cytosol. Amylomaltase (maltotetraose) (EC 2.4.1.25), encoded by k141_156_48. MetaNetX MNXR95801.
- H2O + Maltopentaose => D-Glucose + Maltotetraose in the cytosol. Maltodextrin glucosidase (maltopentaose) (EC 3.2.1.20, 3.2.1.74), encoded by k141_155_9. MetaNetX MNXR101621.
- H2O + Maltotetraose => D-Glucose + Maltotriose in the cytosol. Maltodextrin glucosidase (maltotetraose), encoded by k141_155_9. MetaNetX MNXR101620.
- Maltose + Maltotriose => D-Glucose + Maltotetraose in the cytosol. Amylomaltase (maltotriose) (EC 2.4.1.25), encoded by k141_156_48. MetaNetX MNXR95800.
- H2O + Maltotriose => D-Glucose + Maltose in the cytosol. Maltodextrin glucosidase (maltotriose) (EC 3.2.1.20), encoded by k141_155_9. MetaNetX MNXR101619.
- Trehalose <=> Maltose in the cytosol. Maltose trehalose isomerase (EC 5.4.99.16), encoded by k141_155_9. Rhea 15145, 15146; KEGG R01557, R06218; MetaNetX MNXR101757.
- Maltopentaose => Maltotriosyltrehalose in the cytosol. Maltooligosyltrehalose synthase (maltopentaose), no gene assigned. MetaNetX MNXR101712.
- H2O + Maltotriosyltrehalose => Maltotriose + Trehalose in the cytosol. Maltooligosyltrehalose trehalohydrolase (maltotriosyltrehalose), encoded by k141_83_28. MetaNetX MNXR101707.
- UDPglucose <=> UDPgalactose in the cytosol. UDPglucose 4-epimerase (EC 5.1.3.2), encoded by k141_45_4 or k141_47_40 or k141_47_9. Rhea 22168, 22169; KEGG R00291; MetaNetX MNXR143428.
- Galactitol 1-phosphate + NAD+ <=> H+ + NADH + D-Tagatose 6-phosphate in the cytosol. Galactitol-1-phosphate dehydrogenase (EC 1.1.1.251), no gene assigned. KEGG R05571; MetaNetX MNXR100275.
- ATP + D-Tagatose 6-phosphate => ADP + H+ + D-Tagatose 1,6-biphosphate in the cytosol. Phosphofructokinase (EC 2.7.1.11, 2.7.1.144, 2.7.1.56), encoded by k141_148_14 or k141_72_16. Rhea 12420, 12421; KEGG R03236; MetaNetX MNXR102509.
- D-Galacturonate <=> D-Tagaturonate in the cytosol. Glucuronate isomerase (D-galacturonate) (EC 5.3.1.12), encoded by k141_77_35. KEGG R01983; MetaNetX MNXR100469.
- D-Altronate + NAD+ <=> H+ + NADH + D-Tagaturonate in the cytosol. Tagaturonate reductase (EC 1.1.1.58), encoded by k141_77_37. Rhea 17813, 17814; KEGG R02555; MetaNetX MNXR104710.
- H+ + Hydroxypyruvate + NADH => (R)-Glycerate + NAD+ in the cytosol. Hydroxypyruvate reductase (NADH) (EC 1.1.1.26, 1.1.1.29, 1.1.1.81), encoded by k141_135_6 or k141_161_55 or k141_61_58. Rhea 17905, 17906; KEGG R01388; MetaNetX MNXR100325.
- H+ + Hydroxypyruvate + NADPH => (R)-Glycerate + NADP+ in the cytosol. Hydroxypyruvate reductase (NADPH) (EC 1.1.1.79, 1.1.1.81), encoded by k141_135_6 or k141_161_55. Rhea 18657, 18658; KEGG R01392; MetaNetX MNXR100336.
- 2-Inosose + H+ + NADPH => Myo-Inositol + NADP+ in the cytosol. Ketoinositol reductase, encoded by k141_158_16. MetaNetX MNXR100838.
- H2O + Lactose => D-Galactose + D-Glucose in the cytosol. B-galactosidase (EC 3.2.1.108, 3.2.1.23), encoded by k141_108_33 or k141_61_2 or k141_82_29 or k141_83_39. Rhea 10076, 10077; KEGG R01100, R06114; MetaNetX MNXR101000.
- H2O + Lactose => D-Galactose + D-Glucose in the periplasm. B-galactosidase (EC 3.2.1.108, 3.2.1.23), encoded by k141_108_33 or k141_162_84. Rhea 10076, 10077; KEGG R01100, R06114; MetaNetX MNXR101000.
- L-Lyxose => L-Xylulose in the cytosol. Lyxose isomerase (EC 5.3.1.-), encoded by k141_123_43. KEGG R01906; MetaNetX MNXR138561.
- ATP + L-Xylulose => ADP + H+ + L-Xylulose 5-phosphate in the cytosol. L-xylulokinase (EC 2.7.1.53), no gene assigned. Rhea 18869, 18870; KEGG R01901; MetaNetX MNXR138925.
- L-Xylulose 5-phosphate => L-Ribulose 5-phosphate in the cytosol. L-xylulose 5-phosphate 3-epimerase (EC 5.-.-.-, 5.1.3.22), no gene assigned. Rhea 18497, 18498; KEGG R03244; MetaNetX MNXR105224.
- L-Ribulose 5-phosphate <=> D-Xylulose 5-phosphate in the cytosol. L-ribulose-phosphate 4-epimerase (EC 5.1.3.4), encoded by k141_61_17. Rhea 22368, 22369; KEGG R05850; MetaNetX MNXR103434.
- D-Malate + NAD+ => CO2 + NADH + Pyruvate in the cytosol. Malate decarboxylating oxidoreductase (decarboxylating) (EC 1.1.1.83), encoded by k141_19_7. Rhea 18365, 18366; KEGG R00215; MetaNetX MNXR101339.
- D-Mannonate + NAD+ <=> D-Fructuronate + H+ + NADH in the cytosol. Mannonate oxidoreductase (EC 1.1.1.57), no gene assigned. Rhea 15729, 15730; KEGG R02454; MetaNetX MNXR101389.
- D-Glucuronate <=> D-Fructuronate in the cytosol. Glucuronate isomerase (D-glucuronate) (EC 5.3.1.12), encoded by k141_77_35. Rhea 13049, 13050; KEGG R01482; MetaNetX MNXR100468.
- H2O + 1-O-methyl-Beta-D-glucuronate => D-Glucuronate + Methanol in the cytosol. 1-O-Methyl-Beta-D-glucuronidase, encoded by k141_123_53.
- Methanol + NAD+ <=> Formaldehyde + H+ + NADH in the cytosol. Alcohol dehydrogenase (methanol) (EC 1.1.1.244), encoded by k141_123_46. Rhea 19401, 19402; KEGG R00605; MetaNetX MNXR95708.
- D-Mannonate => 2-Dehydro-3-deoxy-D-gluconate + H2O in the cytosol. D-mannonate hydrolyase (EC 4.2.1.8), encoded by k141_139_32 or k141_69_19. Rhea 20097, 20098; KEGG R05606; MetaNetX MNXR138624.
- 2-Oxobutanoate + CoA => Formate + Propanoyl-CoA in the cytosol. 2-Oxobutanoate formate lyase (EC 2.3.1.54), encoded by k141_133_1 or k141_133_2 or (k141_133_1 and k141_133_2). Rhea 28054, 28055; KEGG R06987; MetaNetX MNXR102135.
- 2-Phosphoglycolate + H2O => Glycolate + Phosphate in the cytosol. Phosphoglycolate phosphatase (EC 3.1.3.18), encoded by k141_155_139 or k141_156_14 or k141_76_15. Rhea 14369, 14370; KEGG R01334; MetaNetX MNXR102543.
- Glycolate + Ubiquinone-8 => Glyoxylate + Ubiquinol-8 in the cytosol. Glycolate oxidase, no gene assigned. MetaNetX MNXR100339.
- L-Glutamate + Glyoxylate => 2-Oxoglutarate + Glycine in the cytosol. Glycine transaminase (EC 2.6.1.4, 2.6.1.44), encoded by k141_34_18. Rhea 14089, 14090; KEGG R00372; MetaNetX MNXR100364.
- D-Mannose 1-phosphate <=> D-Mannose 6-phosphate in the cytosol. Phosphomannomutase (EC 5.4.2.8), encoded by k141_61_13 or k141_82_33. Rhea 11140, 11141; KEGG R01818; MetaNetX MNXR101729.
- H2O + D-Mannose 6-phosphate => D-Mannose + Phosphate in the cytosol. Mannose 6-phosphate phosphatase, encoded by k141_148_17 or k141_16_58. Rhea 28554, 28555; MetaNetX MNXR101671.
- ATP + D-Mannose => ADP + H+ + D-Mannose 6-phosphate in the cytosol. Hexokinase (D-mannose:ATP) (EC 2.7.1.1, 2.7.1.7), encoded by k141_152_54 or k141_61_74. Rhea 11028, 11029; KEGG R01326; MetaNetX MNXR95795.
- H+ + D-Lactaldehyde + NADPH => (R)-Propane-1,2-diol + NADP+ in the cytosol. Propane-1,2-diol:NADP+ 1-oxidoreductase (EC 1.1.1), encoded by k141_91_15. MetaNetX MNXR103108.
- Alpha-D-Ribose 1-phosphate <=> Alpha-D-Ribose 5-phosphate in the cytosol. Phosphopentomutase (EC 5.4.2.2, 5.4.2.7), encoded by k141_61_13 or k141_82_33. MetaNetX MNXR103115.
- H2O + Alpha-D-Ribose 5-phosphate => Phosphate + D-Ribose in the cytosol. Ribose 5-phosphate phosphatase, encoded by k141_148_17 or k141_16_58. MetaNetX MNXR103410.
- ATP + D-Ribose => ADP + H+ + Alpha-D-Ribose 5-phosphate in the cytosol. Ribokinase (EC 2.7.1.15), encoded by k141_155_50. MetaNetX MNXR103431.
- H2O + Alpha-D-Ribose 5-phosphate => Phosphate + D-Ribose in the periplasm. Ribose 5-phosphate phosphatase, encoded by k141_61_27. MetaNetX MNXR103410.
- L-Rhamnose <=> L-Rhamnulose in the cytosol. L-rhamnose isomerase (EC 5.3.1.14), encoded by k141_123_43. Rhea 23160, 23161; KEGG R02437; MetaNetX MNXR104038.
- ATP + L-Rhamnulose => ADP + H+ + L-Rhamnulose 1-phosphate in the cytosol. Rhamnulokinase (EC 2.7.1.5), encoded by k141_123_42. Rhea 20117, 20118; KEGG R03014; MetaNetX MNXR104039.
- H2O + Sucrose => D-Fructose + D-Glucose in the cytosol. Sucrose hydrolyzing enzyme (EC 2.4.1.10, 2.4.1.4, 2.4.1.9, 3.2.1.10, 3.2.1.20, 3.2.1.26, 3.2.1.48), encoded by k141_155_57. KEGG R00801, R06087; MetaNetX MNXR104638.
- H2O + Alpha,alpha'-Trehalose 6-phosphate => D-Glucose 6-phosphate + D-Glucose in the cytosol. Trehalose-6-phosphate hydrolase (EC 3.2.1.122, 3.2.1.93), encoded by k141_155_9 or k141_158_8 or k141_162_75 or k141_83_28. Rhea 23008, 23009; KEGG R00837, R06113; MetaNetX MNXR104925.
- H2O + UDPglucose => D-Glucose 1-phosphate + 2 H+ + UMP in the periplasm. UDPglucose pyrophosphohydrolase (EC 3.6.1.45, 3.6.1.8, 3.6.1.9), encoded by k141_38_9. Rhea 29555, 29556; KEGG R00287; MetaNetX MNXR143430.
- FAD + Pentanoyl-CoA <=> FADH2 + Pent-2-enoyl-CoA in the cytosol. Acyl-CoA dehydrogenase (pentanoyl-CoA), encoded by k141_19_31. Rhea 43456, 43457; MetaNetX MNXR105196.
- D-Xylose <=> D-Xylulose in the cytosol. Xylose isomerase (EC 5.3.1.5), encoded by k141_119_17. Rhea 22816, 22817; KEGG R01432; MetaNetX MNXR105253.
- ATP + D-Xylulose => ADP + H+ + D-Xylulose 5-phosphate in the cytosol. Xylulokinase (EC 2.7.1.17), encoded by k141_119_16. Rhea 10964, 10965; KEGG R01639; MetaNetX MNXR105255.
- ATP + CoA + Phenylacetic acid => AMP + Phenylacetyl-CoA + Diphosphate in the cytosol. Phenylacetate-CoA ligase (EC 6.2.1.30), encoded by k141_47_15. Rhea 20956, 20957; KEGG R02539; MetaNetX MNXR102315.
- H2O + Phenylacetyl-CoA => CoA + H+ + Phenylacetic acid in the cytosol. Phenylacetyl-CoA thioesterase, no gene assigned.

Genes: k141_131_21, k141_42_28, k141_161_55, k141_135_6, k141_100_5, k141_155_9, k141_162_74, k141_123_29, k141_162_95, k141_30_37, k141_123_46, k141_43_4, k141_133_35, k141_69_18, k141_146_2, k141_61_27, k141_80_21, k141_88_23, k141_32_35, k141_156_48, k141_152_54, k141_61_33, k141_61_74, k141_42_37, k141_47_10, k141_93_12, k141_93_19, k141_32_33, k141_9_27, k141_91_15, k141_155_50, k141_69_45, k141_152_37, k141_72_28, k141_148_17, k141_16_58, k141_155_52, k141_155_57, k141_156_66, k141_156_27, k141_30_5, k141_34_18, k141_77_35, k141_99_125, k141_61_58, k141_158_16, k141_108_33, k141_61_2, k141_82_29, k141_83_39, k141_162_84, k141_123_43, k141_19_7, k141_160_35, k141_30_2, k141_49_2, k141_43_2, k141_72_20, k141_123_53, k141_72_22, k141_107_22, k141_158_12, k141_158_13, k141_156_83, k141_156_82, k141_139_32, k141_69_19, k141_83_28, k141_133_1, k141_133_2, k141_51_11, k141_47_15, k141_148_14, k141_72_16, k141_155_139, k141_156_14, k141_76_15, k141_156_64, k141_162_40, k141_61_13, k141_82_33, k141_88_22, k141_108_12, k141_88_21, k141_61_17, k141_123_42, k141_123_45, k141_77_37, k141_158_7, k141_158_8, k141_162_75, k141_45_4, k141_47_40, k141_47_9, k141_38_9, k141_19_31, k141_119_17, k141_119_16